Lysine biosynthesis in an organism or community that the file does not name
Subsystem of 1496.6007.PATRIC.KEGGprot.bhi (csbl/cdifficile_diet_interactions), a genome-scale metabolic model of an organism or community that the file does not name. It holds 12 reactions and 35 genes.
The model file names no subsystems; reactions are grouped by the subsystem or pathway that their identifiers have in BiGG, VMH, KEGG or MetaCyc, so a group may be only a fragment of its pathway.
Identifiers like tli:Tlie_0019 are KEGG genes, often of other species, which seem to stand in for this genome's matching genes.

1. N-Succinyl-LL-2,6-diaminoheptanedioate amidohydrolase, EC 3.5.1.18
   N-Succinyl-L-2,6-diaminopimelate + H2O <=> Succinate + LL-2,6-Diaminopimelate  (cytosol)
   Genes: tli:Tlie_0019 or pdc:CDIF630_00257 or puf:UFO1_1051 or pub:SAR11_0462 or cdc:CD196_1852 or cdf:CD630_02910 or plx:CW734_04390 or lacy:A4V08_35160 or jeh:EJN90_09380

2. N6-Acetyl-LL-2,6-diaminoheptanedioate amidohydrolase, EC 3.5.1.47
   N-acetyl-LL-2,6-diaminopimelate + H2O <=> LL-2,6-Diaminopimelate + Acetate  (cytosol)
   Genes: cdf:CD630_32210 or mpz:Marpi_0578

3. DAPE, EC 5.1.1.7
   LL-2,6-Diaminopimelate <=> meso-2,6-Diaminopimelate  (cytosol)
   Genes: cdc:CD196_2430

4. DAP-decarboxylase, EC 4.1.1.20
   meso-2,6-Diaminopimelate + H+ => CO2 + L-Lysine  (cytosol)
   Genes: caer:CSV91_01285 or cdc:CD196_1917 or cdf:CD630_18080

5. Udp-N-Acetylmuramoyl-L-Alanyl-D-Glutamate:(L)-Meso-2,6-Diaminoheptanedioate Gamma-Ligase (Adp-Forming), EC 6.3.2.13
   ATP + meso-2,6-Diaminopimelate + UDP-N-acetylmuramoyl-L-alanyl-D-glutamate => UDP-N-acetylmuramoyl-L-alanyl-D-gamma-glutamyl-meso-2-6-diaminopimelate + ADP + Phosphate + H+  (cytosol)
   Genes: smur:BWP33_05770 or cdc:CD196_2505

6. UDP-N-acetylmuramoyl-L-alanyl-D-glutamyl-meso-2,6-diaminopimeloyl-D-alanyl-D-alanine synthetase, EC 6.3.2.10, 6.3.2.15
   Ala-Ala + UDP-N-acetylmuramoyl-L-alanyl-D-gamma-glutamyl-meso-2-6-diaminopimelate + ATP <=> UDP-N-acetylmuramoyl-L-alanyl-D-glutamyl-6-carboxy-L-lysyl-D-alanyl- D-alanine + ADP + Phosphate + H+  (cytosol)
   Genes: thu:AC731_011185 or halk:CUU95_12670 or cdf:CD630_26550 or dsf:UWK_01734

7. 2-Aminoadipic Aminotransferase, EC 2.6.1.39
   L-2-Aminoadipate + 2-Oxoglutarate <=> 2-Oxoadipate + L-Glutamate  (cytosol)
   Genes: pdc:CDIF630_02666 or cdrk:B9W14_12950 or mas:Mahau_2250 or aoe:Clos_1183 or roc:HF520_02675 or cck:Ccar_08480 or dgi:Desgi_0526 or cdf:CD630_36640 or dai:Desaci_2415

8. N-Succinyl-L-2,6-Diaminoheptanedioate:2-Oxoglutarate Amino-Transferase, EC 2.6.1.17
   2-Oxoglutarate + N-Succinyl-L-2,6-diaminopimelate <=> L-Glutamate + N-Succinyl-L-2-amino-6-oxopimelate  (cytosol)
   Genes: cdc:CD196_1901

9. Succinyl-Coa:2,3,4,5-Tetrahydropyridine-2,6-Dicarboxylate N-Succinyltransferase, EC 2.3.1.117
   H2O + Succinyl-CoA + tetrahydrodipicolinate <=> N-Succinyl-L-2-amino-6-oxopimelate + CoA  (cytosol)
   Genes: cdf:CD630_32270

10. (S)-2,3,4,5-tetrahydropyridine-2,6-dicarboxylate:NAD(P)+ oxidoreductase, EC 1.3.1.26
   tetrahydrodipicolinate + NAD <=> Dihydrodipicolinate + NADH + H+  (cytosol)
   Genes: cdf:CD630_32260 or cdf:CD630_32290

11. (S)-2,3,4,5-tetrahydropyridine-2,6-dicarboxylate:NAD(P)+ oxidoreductase, EC 1.3.1.26
   NADP + tetrahydrodipicolinate <=> NADPH + H+ + Dihydrodipicolinate  (cytosol)
   Genes: cdf:CD630_32260 or cdf:CD630_32290

12. Homocitrate Synthase, EC 2.3.3.14, 4.1.3.21
   H2O + Acetyl-CoA + 2-Oxoglutarate => Homocitrate + CoA + H+  (cytosol)
   Genes: cdf:CD630_08320

Genes: tli:Tlie_0019, pdc:CDIF630_00257, puf:UFO1_1051, pub:SAR11_0462, cdc:CD196_1852, cdf:CD630_02910, plx:CW734_04390, lacy:A4V08_35160, jeh:EJN90_09380, thu:AC731_011185, halk:CUU95_12670, cdf:CD630_26550, dsf:UWK_01734, pdc:CDIF630_02666, cdrk:B9W14_12950, mas:Mahau_2250, aoe:Clos_1183, roc:HF520_02675, cck:Ccar_08480, dgi:Desgi_0526, cdf:CD630_36640, dai:Desaci_2415, caer:CSV91_01285, cdc:CD196_1917, cdf:CD630_18080, cdf:CD630_32210, mpz:Marpi_0578, cdf:CD630_32260, cdf:CD630_32290, smur:BWP33_05770, cdc:CD196_2505, cdf:CD630_08320, cdf:CD630_32270, cdc:CD196_1901, cdc:CD196_2430